phaeogem Ectocarpus sp6 SP: CDP-diacylglycerol biosynthesis II
Organism: Ectocarpus
4 reactions and 26 genes.

1. sn-Glycerol-3-phosphate:NAD+ 2-oxidoreductase (GLYC3PDEHYDROGBIOSYN-RXN)
   glycerone phosphate + NAD(P)H + H+ => sn-glycerol 3-phosphate + NAD(P)+  (cytosol)
   Genes: Ecto_sp6_S_contig11_1193_1

2. Glycerol-3-phosphate O-acyltransferase (RXN-10462)
   an acyl-[acyl-carrier protein] + sn-glycerol 3-phosphate => a 2-lysophosphatidate + a soluble [acyl-carrier protein]  (cytosol)
   Genes: (Ecto_sp6_S_contig29_8576_1) or (Ecto_sp6_S_contig68_15662_1) or (Ecto_sp6_S_contig145_3824_1) or (Ecto_sp6_S_contig12_1992_1)

3. 1-acylglycerol-3-phosphate O-acyltransferase (1-ACYLGLYCEROL-3-P-ACYLTRANSFER-RXN)
   an acyl-[acyl-carrier protein] + a 2-lysophosphatidate => a soluble [acyl-carrier protein] + a phosphatidate  (cytosol)
   Genes: (Ecto_sp6_S_contig35_10464_1) or (Ecto_sp6_S_contig40_11745_1) or (Ecto_sp6_S_contig40_11729_1 and Ecto_sp6_S_contig40_11730_1) or (Ecto_sp6_S_contig106_1034_1) or (Ecto_sp6_S_contig20_6287_1) or (Ecto_sp6_S_contig8_17036_1) or (Ecto_sp6_S_contig115_1725_1) or (Ecto_sp6_S_contig51_13597_1) or (Ecto_sp6_S_contig29_8618_1) or (Ecto_sp6_S_contig40_11730_1) or (Ecto_sp6_S_contig40_11729_1) or (Ecto_sp6_S_contig13_2766_1) or (Ecto_sp6_S_contig148_3890_1 and Ecto_sp6_S_contig223_7010_1) or (Ecto_sp6_S_contig131_2956_1) or (Ecto_sp6_S_contig23_7208_1)

4. phosphatidate cytidylyltransferase (CDPDIGLYSYN-RXN)
   CTP + a phosphatidate + H+ => a CDP-diacylglycerol + diphosphate  (cytosol)
   Genes: (Ecto_sp6_S_contig159_4363_1 and Ecto_sp6_S_contig139_3379_1 and Ecto_sp6_S_contig31_9432_1) or (Ecto_sp6_S_contig61_14924_1) or (Ecto_sp6_S_contig159_4363_1 and Ecto_sp6_S_contig139_3379_1) or (Ecto_sp6_S_contig31_9432_1) or (Ecto_sp6_S_contig1_47_1) or (Ecto_sp6_S_contig72_16419_1) or (Ecto_sp6_S_contig159_4363_1) or (Ecto_sp6_S_contig139_3379_1)

Genes: Ecto_sp6_S_contig35_10464_1, Ecto_sp6_S_contig40_11745_1, Ecto_sp6_S_contig40_11729_1, Ecto_sp6_S_contig40_11730_1, Ecto_sp6_S_contig106_1034_1, Ecto_sp6_S_contig20_6287_1, Ecto_sp6_S_contig8_17036_1, Ecto_sp6_S_contig115_1725_1, Ecto_sp6_S_contig51_13597_1, Ecto_sp6_S_contig29_8618_1, Ecto_sp6_S_contig13_2766_1, Ecto_sp6_S_contig148_3890_1, Ecto_sp6_S_contig223_7010_1, Ecto_sp6_S_contig131_2956_1, Ecto_sp6_S_contig23_7208_1, Ecto_sp6_S_contig159_4363_1, Ecto_sp6_S_contig139_3379_1, Ecto_sp6_S_contig31_9432_1, Ecto_sp6_S_contig61_14924_1, Ecto_sp6_S_contig1_47_1, Ecto_sp6_S_contig72_16419_1, Ecto_sp6_S_contig11_1193_1, Ecto_sp6_S_contig29_8576_1, Ecto_sp6_S_contig68_15662_1, Ecto_sp6_S_contig145_3824_1, Ecto_sp6_S_contig12_1992_1